AGORA2 Salmonella enterica subsp enterica serovar Heidelberg str CFSAN00322: Plant polysaccharide degradation
Organism: Salmonella enterica subsp enterica serovar Heidelberg str CFSAN00322
3 reactions and 1 gene.

reaction | equation | compartment | EC | gene rule | PMID
a-galactosidase (melibiose) | H2O + Melibiose => D-Galactose + D-glucose | cytosol | 3.2.1.22 | CFSAN00322_RS38895 | -
a-galactosidase (stachyose) | H2O + Stachyose <=> D-Galactose + Raffinose | cytosol | 3.2.1.22 | CFSAN00322_RS38895 | -
Raffinose galactohydrolase | H2O + Raffinose => D-Galactose + Sucrose | cytosol | 3.2.1.22 | CFSAN00322_RS38895 | -